Heme synthesis in Homo sapiens
Subsystem of Recon3D_copy (cdanielmachado/fluxbound), a genome-scale metabolic model of Homo sapiens. It holds 6 reactions and 2 genes.
The model file names no subsystems; reactions are grouped by the subsystem or pathway that their identifiers have in BiGG, VMH, KEGG or MetaCyc, so a group may be only a fragment of its pathway.

1. Fe3+ Reduction (Ascorbate)
   L-Ascorbate + 2 Iron (Fe3+) -> Dehydroascorbate + 2 Fe2+ + H+  (extracellular space)
   Genes: CYBRD1

2. RE3637C
   Uroporphyrinogen III -> Uroporphyrin I + 6 H+  (cytosol)

3. HMR 4771
   Uroporphyrinogen I(8-) + H2O <-> Hydroxymethylbilane  (cytosol)

4. RE3052C
   Coproporphyrinogen III -> Coproporphyrin Iii + 6 H+  (cytosol)

5. Uroporphyrinogen Decarboxylase
   Uroporphyrinogen I(8-) + 4 H+ -> 4 CO2 + Coproporphyrinogen I  (cytosol)
   Genes: UROD

6. RE3051
   Coproporphyrinogen I <-> Coproporphyrin I + 6 H+  (cytosol)

Genes: CYBRD1, UROD